Cardiolipin Biosynthesis CL(i-12:0/i-22:0/i-20:0/a-25:0) (SMP0054550, PW055458)

Organism: Homo sapiens
Category: Disease

Reactions and transport
1. NADH + Dihydroxyacetone phosphate + Hydrogen Ion => NAD + Glycerol 3-phosphate; enzyme: Glycerol-3-phosphate dehydrogenase [NAD(+)], cytoplasmic (GPD1)
2. Isododecanoyl-CoA + Glycerol 3-phosphate => Coenzyme A + LPA(i-12:0/0:0); enzyme: Glycerol-3-phosphate acyltransferase 1, mitochondrial (GPAM)
3. LPA(i-12:0/0:0) + Isodocosanoyl-CoA => Coenzyme A + PA(i-12:0/i-22:0); enzyme: 1-acyl-sn-glycerol-3-phosphate acyltransferase epsilon (AGPAT5)
4. PA(i-12:0/i-22:0) + Cytidine triphosphate => CDP-DG(i-12:0/i-22:0) + Pyrophosphate; enzyme: Phosphatidate cytidylyltransferase 2 (CDS2); EC 2.7.7.41
5. CDP-DG(i-12:0/i-22:0) + Glycerol 3-phosphate => Cytidine monophosphate + PGP(i-12:0/i-22:0); enzyme: CDP-diacylglycerol--glycerol-3-phosphate 3-phosphatidyltransferase, mitochondrial (PGS1); EC 2.7.8.5
6. Water + PGP(i-12:0/i-22:0) => PG(i-12:0/i-22:0) + Phosphate; enzyme: Phosphatidylglycerophosphatase and protein-tyrosine phosphatase 1 (PTPMT1)
7. PG(i-12:0/i-22:0) + CDP-DG(i-20:0/a-25:0) => Cytidine monophosphate + CL(i-12:0/i-22:0/i-20:0/a-25:0); enzyme: Cardiolipin synthase (CRLS1)

Linked pathways
Glycolysis via Dihydroxyacetone phosphate

Proteins
Phosphatidate cytidylyltransferase 2 (CDS2, O95674); Cardiolipin synthase (CRLS1, Q9UJA2); CDP-diacylglycerol--glycerol-3-phosphate 3-phosphatidyltransferase, mitochondrial (PGS1, Q32NB8); Glycerol-3-phosphate acyltransferase 1, mitochondrial (GPAM, Q9HCL2); Glycerol-3-phosphate dehydrogenase [NAD(+)], cytoplasmic (GPD1, P21695); Phosphatidylglycerophosphatase and protein-tyrosine phosphatase 1 (PTPMT1, Q8WUK0); 1-acyl-sn-glycerol-3-phosphate acyltransferase epsilon (AGPAT5, Q9NUQ2)

Metabolites
CDP-DG(i-12:0/i-22:0); CDP-DG(i-20:0/a-25:0); CL(i-12:0/i-22:0/i-20:0/a-25:0); Coenzyme A; Cytidine monophosphate; Cytidine triphosphate; Dihydroxyacetone phosphate; Glycerol 3-phosphate; Hydrogen Ion; Isodocosanoyl-CoA; Isododecanoyl-CoA; LPA(i-12:0/0:0); NAD; NADH; PA(i-12:0/i-22:0); PG(i-12:0/i-22:0); PGP(i-12:0/i-22:0); Phosphate; Pyrophosphate; Water

Description
Cardiolipin (CL) is an important component of the inner mitochondrial membrane where it constitutes about 20% of the total lipid composition. It is essential for the optimal function of numerous enzymes that are involved in mitochondrial energy metabolism. (Wikipedia) Cardiolipin biosynthesis occurs mainly in the mitochondria, but there also exists an alternative synthesis route for CDP-diacylglycerol that takes place in the endoplasmic reticulum. This second route may supplement this pathway. All membrane-localized enzymes are coloured dark green in the image. First, dihydroxyacetone phosphate (or glycerone phosphate) from glycolysis is used by the cytosolic enzyme glycerol-3-phosphate dehydrogenase [NAD(+)] to synthesize sn-glycerol 3-phosphate. Second, the mitochondrial outer membrane enzyme glycerol-3-phosphate acyltransferase esterifies an acyl-group to the sn-1 position of sn-glycerol 3-phosphate to form 1-acyl-sn-glycerol 3-phosphate (lysophosphatidic acid or LPA). Third, the enzyme 1-acyl-sn-glycerol-3-phosphate acyltransferase converts LPA into phosphatidic acid (PA or 1,2-diacyl-sn-glycerol 3-phosphate) by esterifying an acyl-group to the sn-2 position of the glycerol backbone. PA is then transferred to the inner mitochondrial membrane to continue cardiolipin synthesis. Fourth, magnesium-dependent phosphatidate cytidylyltransferase catalyzes the conversion of PA into CDP-diacylglycerol. Fifth, CDP-diacylglycerol--glycerol-3-phosphate 3-phosphatidyltransferase synthesizes phosphatidylglycerophosphate (PGP). Sixth, phosphatidylglycerophosphatase and protein-tyrosine phosphatase dephosphorylates PGP to form phosphatidylglycerol (PG). Last, cardiolipin synthase catalyzes the synthesis of cardiolipin by transferring a phosphatidyl group from a second CDP-diacylglycerol to PG. It requires a divalent metal cation cofactor. Newly synthesized cardiolipins undergo remodeling, a process carried out by the enzyme tafazzin. A mutated tafazzin gene disrupts this post-synthetic remodeling and causes Barth syndrome (BTHS), an X-linked human disease (PMID: 16973164). BTHS patients seem to lack acyl specificity and consequently, many potential cardiolipin species can exist (PMID: 16226238).

References
PMID 16678169, PMID 21173190, PMID 22409430, PMID 18238778, PMID 16460752, PMID 24549054, PMID 7772607, PMID 14702039, PMID 17974005